One subsystem of Lactobacillus plantarum strain MHO2.9 (Tjmoutinho/Lactobacillus), a genome-scale metabolic model of Lactiplantibacillus plantarum: 13 reactions and 18 genes.
The model file names no subsystems; reactions are grouped by the subsystem or pathway that their identifiers have in BiGG, VMH, KEGG or MetaCyc, so a group may be only a fragment of its pathway.

- NAD + Xylitol ⇌ NADH + H+ + D-Lyxulose in the cytosol. Xylitol:NAD+ 2-oxidoreductase (D-xylulose-forming) (EC 1.1.1.9), encoded by 1590_._338_._peg_._2714.
- Xylose ⇌ D-Lyxulose in the cytosol. D-xylose aldose-ketose-isomerase (EC 5.3.1.5), encoded by 1590_._338_._peg_._1155.
- ATP + D-Ribulose ⇌ ADP + H+ + D-Ribulose5-phosphate in the cytosol. ATP:D-ribulose 5-phosphotransferase (EC 2.7.1.16, 2.7.1.47), encoded by 1590_._338_._peg_._241 or 1590_._338_._peg_._3.
- UTP + Glucose-1-phosphate ⇌ PPi + UDP-glucose in the cytosol. UTP:alpha-D-glucose-1-phosphate uridylyltransferase (EC 2.7.7.9), encoded by 1590_._338_._peg_._1235.
- H2O + Digalacturonate ⇌ 2 D-Galacturonate in the cytosol. rxn05122 (EC 3.2.1.67), encoded by 1590_._338_._peg_._172.
- NAD + 2-keto-3-deoxygluconate ⇌ NADH + H+ + 2,5-Diketo-3-deoxy-D-gluconate in the cytosol. 2-Dehydro-3-deoxy-D-gluconate:NAD+ 5-oxidoreductase (EC 1.1.1.125, 1.1.1.127), encoded by 1590_._338_._peg_._291 or 1590_._338_._peg_._291.
- ATP + L-Lyxulose ⇌ ADP + H+ + L-Xylulose 1-phosphate in the cytosol. ATP:L-xylulose 1-phosphotransferase (EC 2.7.1.5), encoded by 1590_._338_._peg_._207.
- L-Xylulose 1-phosphate ⇌ Glycerone-phosphate + Glycolaldehyde in the cytosol. L-xylulose 1-phosphate glycolaldehyde-lyase (glycerone-phosphate-forming) (EC 4.1.2.19), encoded by 1590_._338_._peg_._1004 or 1590_._338_._peg_._246.
- NADP + L-Lyxitol ⇌ NADPH + H+ + L-Arabinose in the cytosol. L-Arabitol:NADP+ 1-oxidoreductase (EC 1.1.1.21), encoded by 1590_._338_._peg_._385 or 1590_._338_._peg_._849.
- L-Arabinose ⇌ L-Ribulose in the cytosol. L-Arabinose aldose-ketose-isomerase (EC 5.3.1.4), encoded by 1590_._338_._peg_._243 or 1590_._338_._peg_._1125.
- ATP + L-Ribulose ⇌ ADP + H+ + L-ribulose-5-phosphate in the cytosol. ATP:L-ribulose 5-phosphotransferase (EC 2.7.1.16), encoded by 1590_._338_._peg_._241.
- L-ribulose-5-phosphate ⇌ D-Xylulose5-phosphate in the cytosol. L-ribulose-5-phosphate 4-epimerase (EC 5.1.3.4), encoded by 1590_._338_._peg_._242.
- L-ribulose-5-phosphate ⇌ L-Xylulose 5-phosphate in the cytosol. L-ribulose-5-phosphate 3-epimerase (EC 5.-.-.-, 5.1.3.1, 5.1.3.22), encoded by 1590_._338_._peg_._1445 or 1590_._338_._peg_._1810 or 1590_._338_._peg_._303.

Genes: 1590_._338_._peg_._2714, 1590_._338_._peg_._242, 1590_._338_._peg_._241, 1590_._338_._peg_._3, 1590_._338_._peg_._243, 1590_._338_._peg_._1125, 1590_._338_._peg_._1155, 1590_._338_._peg_._1235, 1590_._338_._peg_._172, 1590_._338_._peg_._291, 1590_._338_._peg_._207, 1590_._338_._peg_._1445, 1590_._338_._peg_._1810, 1590_._338_._peg_._303, 1590_._338_._peg_._385, 1590_._338_._peg_._849, 1590_._338_._peg_._1004, 1590_._338_._peg_._246

Subsystem: Pentose and glucuronate interconversions